Purine synthesis in Selenomonas noxia ATCC 43541
Subsystem of AGORA2 Selenomonas noxia ATCC 43541, a genome-scale metabolic model of Selenomonas noxia ATCC 43541, version 2.01. It holds 11 reactions and 10 genes.

1. adenylsuccinate lyase, EC 4.3.2.2
   N6-(1,2-Dicarboxyethyl)-AMP <-> AMP + Fumarate  (cytosol)
   Genes: purB [HMPREF7545_RS07160]

2. adenylosuccinate lyase, EC 4.3.2.2
   (S)-2-[5-Amino-1-(5-phospho-D-ribosyl)imidazole-4-carboxamido]succinate <-> 5-Amino-1-(5-Phospho-D-ribosyl)imidazole-4-carboxamide + Fumarate  (cytosol)
   Genes: purB [HMPREF7545_RS07160]

3. Phosphoribosylaminoimidazolecarboxamide Formyltransferase, EC 2.1.2.3
   10-Formyltetrahydrofolate + 5-Amino-1-(5-Phospho-D-ribosyl)imidazole-4-carboxamide <-> 5-Formamido-1-(5-phospho-D-ribosyl)imidazole-4-carboxamide + 5,6,7,8-Tetrahydrofolate  (cytosol)
   Genes: (HMPREF7545_RS08005 or HMPREF7545_RS03580) and (HMPREF7545_RS03580 or HMPREF7545_RS08005)

4. IMP Cyclohydrolase, EC 2.1.2.3, 3.5.4.10
   Water + IMP <-> 5-Formamido-1-(5-phospho-D-ribosyl)imidazole-4-carboxamide  (cytosol)
   Genes: (HMPREF7545_RS08005 or HMPREF7545_RS03580) and (HMPREF7545_RS08005 or HMPREF7545_RS03580)

5. Glutamine Phosphoribosyldiphosphate Amidotransferase, EC 2.4.2.14
   L-glutamine + Water + 5-Phospho-alpha-D-ribose 1-diphosphate -> L-glutamate + Diphosphate + 5-Phospho-beta-D-ribosylamine  (cytosol)
   Genes: purF [HMPREF7545_RS03595]

6. phosphoribosylglycinamide synthetase, EC 6.3.4.13
   ATP + Glycine + 5-Phospho-beta-D-ribosylamine -> ADP + N1-(5-Phospho-D-ribosyl)glycinamide + proton + hydrogenphosphate  (cytosol)
   Genes: purD [HMPREF7545_RS03575]

7. phosphoribosylglycinamide formyltransferase, irreversible, EC 2.1.2.2
   10-Formyltetrahydrofolate + N1-(5-Phospho-D-ribosyl)glycinamide -> N2-Formyl-N1-(5-phospho-D-ribosyl)glycinamide + proton + 5,6,7,8-Tetrahydrofolate  (cytosol)
   Genes: purN [HMPREF7545_RS03585]

8. Phosphoribosylformylglycinamidine Synthase, EC 6.3.5.3
   ATP + N2-Formyl-N1-(5-phospho-D-ribosyl)glycinamide + L-glutamine + Water -> ADP + 2-(Formamido)-N1-(5-phospho-D-ribosyl)acetamidine + L-glutamate + proton + hydrogenphosphate  (cytosol)
   Genes: HMPREF7545_RS04580 and HMPREF7545_RS04580 and unknown gene

9. phosphoribosylaminoimidazole synthase, EC 6.3.3.1
   ATP + 2-(Formamido)-N1-(5-phospho-D-ribosyl)acetamidine -> ADP + 5-amino-1-(5-phospho-D-ribosyl)imidazole + 2 proton + hydrogenphosphate  (cytosol)
   Genes: purM [HMPREF7545_RS03590]

10. Phosphoribosylaminoimidazole carboxylase, EC 4.1.1.21
   5-amino-1-(5-phospho-D-ribosyl)imidazole + ATP + Bicarbonate -> 5-amino-1-(5-phospho-D-ribosyl)imidazole-4-carboxylate + ADP + proton + hydrogenphosphate  (cytosol)
   Genes: purE [HMPREF7545_RS03605] and unknown gene

11. phosphoribosylaminoimidazolesuccinocarboxamide synthase, EC 6.3.2.6
   5-amino-1-(5-phospho-D-ribosyl)imidazole-4-carboxylate + L-aspartate + ATP -> (S)-2-[5-Amino-1-(5-phospho-D-ribosyl)imidazole-4-carboxamido]succinate + ADP + proton + hydrogenphosphate  (cytosol)
   Genes: purC [HMPREF7545_RS03600]

Genes: purB, HMPREF7545_RS08005, HMPREF7545_RS03580, purE, purN, purF, purD, purM, purC, HMPREF7545_RS04580